Path2Models BMID000000141228: Glycolysis / Gluconeogenesis
Organism: Staphylococcus aureus (strain MSSA476)
45 reactions and 48 genes.
The model assigns no subsystems; reactions are grouped by the KEGG pathway of their KEGG reaction, so a group may be only a fragment of its pathway. Arrows are two-way because the pipeline did not curate directions.

reaction | equation | compartment | EC | gene rule | PMID
MNXR2184_i: D-fructose-1,6-bisphosphate D-glyceraldehyde-3-phosphate-lyase (glycerone-phosphate-forming) | D-fructofuranose 1,6-bisphosphate(4-) <=> D-glyceraldehyde 3-phosphate + glycerone phosphate | intracellular | 4.1.2.13 | SAS2028 or SAS2491 | -
MNXR2549_i: D-glyceraldehyde-3-phosphate:NAD+ oxidoreductase (phosphorylating) | H(+) + NADH(2-) + 3-phosphonato-D-glyceroyl phosphate(4-) <=> D-glyceraldehyde 3-phosphate + NAD(+) + phosphate | intracellular | 1.2.1.12, 1.2.1.13, 1.2.1.59 | SAS0738 or SAS1615 | -
MNXR5115_i: D-glyceraldehyde-3-phosphate aldose-ketose-isomerase | glycerone phosphate <=> D-glyceraldehyde 3-phosphate | intracellular | 5.3.1.1 | SAS0740 | -
MNXR2550_i: D-glyceraldehyde-3-phosphate:NADP+ oxidoreductase (phosphorylating) | H(+) + 3-phosphonato-D-glyceroyl phosphate(4-) + NADPH <=> NADP(+) + D-glyceraldehyde 3-phosphate + phosphate | intracellular | 1.2.1.13, 1.2.1.59 | SAS0738 or SAS1615 | -
MNXR658_i: Acetaldehyde:NADP+ oxidoreductase | H2O + NADP(+) + acetaldehyde <=> 2 H(+) + acetate + NADPH | intracellular | 1.2.1.3, 1.2.1.4, 1.2.1.5 | SAS0142 or SAS1844 or SAS2025 | -
MNXR657_i: Acetaldehyde:NAD+ oxidoreductase | H2O + acetaldehyde + NAD(+) <=> 2 H(+) + NADH(2-) + acetate | intracellular | 1.17.1.4, 1.2.1.18, 1.2.1.19, 1.2.1.21, 1.2.1.22, 1.2.1.24, 1.2.1.28, 1.2.1.3, 1.2.1.31, 1.2.1.32, 1.2.1.36, 1.2.1.39, 1.2.1.41, 1.2.1.46, 1.2.1.47, 1.2.1.48, 1.2.1.5, 1.2.1.69, 1.2.1.8, 1.5.1.12 | SAS0142 or SAS1844 or SAS2025 | -
MNXR453_i: Acetate:CoA ligase (AMP-forming) | diphosphate(3-) + AMP + acetyl-CoA(4-) <=> CoA + acetate + ATP | intracellular | 6.2.1.1 | SAS1659 or SAS2494 | -
MNXR9724_i: Acetate:CoA ligase (ADP-forming) | CoA + acetate + ATP <=> acetyl-CoA(4-) + ADP + phosphate | intracellular | 6.2.1.13 | SAS1659 or SAS2494 | -
MNXR15075_i: acetyl-CoA:enzyme N6-(dihydrolipoyl)lysine S-acetyltransferase | dihydrolipoylprotein + acetyl-CoA(4-) <=> CoA + [Dihydrolipoyllysine-residue acetyltransferase] S-acetyldihydrolipoyllysine | intracellular | 2.3.1.12 | SAS1030 or SAS1028 or SAS1029 or SAS1031 or SAS1457 | -
MNXR59470_i: R03270 | H(+) + [Dihydrolipoyllysine-residue acetyltransferase] S-acetyldihydrolipoyllysine + Thiamine diphosphate <=> 2-Hydroxyethyl-ThPP + Enzyme N6-(lipoyl)lysine | intracellular | 1.2.4.1 | SAS1028 or SAS1029 or SAS1030 or SAS1031 or SAS1457 | -
MNXR59103_i: pyruvate:thiamin diphosphate acetaldehydetransferase (decarboxylating) | H(+) + H(+) + pyruvate + Thiamine diphosphate <=> CO(2) + 2-Hydroxyethyl-ThPP | intracellular | 1.2.4.1, 2.2.1.6, 4.1.1.1 | SAS1028 or SAS1029 or SAS1959 or SAS2106 or SAS1030 or SAS1031 or SAS1457 | -
MNXR4383_i: ATP:oxaloacetate carboxy-lyase (transphosphorylating;phosphoenolpyruvate-forming) | CO(2) + ADP + phosphoenolpyruvate <=> ATP + oxaloacetate | intracellular | 4.1.1.49 | SAS1712 | -
MNXR55831_i: GTP:oxaloacetate carboxy-lyase (adding GTP;phosphoenolpyruvate-forming) | H(+) + oxaloacetate + GTP <=> CO(2) + GDP(2-) + phosphoenolpyruvate | intracellular | 4.1.1.32 | SAS1712 | -
MNXR56605_i: pyruvate:ferredoxin 2-oxidoreductase (CoA-acetylating) | H(+) + CO(2) + reduced ferredoxin + acetyl-CoA(4-) <=> CoA + oxidized ferredoxin + pyruvate | intracellular | 1.2.7.-, 1.2.7.1 | SAS0201 or SAS1028 or SAS1029 or SAS1030 or SAS1031 or SAS1457 | -
MNXR3215_i: (S)-Lactate:NAD+ oxidoreductase | H(+) + NADH(2-) + pyruvate <=> (S)-lactate + NAD(+) | intracellular | 1.1.1.27 | SAS0217 or SAS2487 | -
MNXR648_i: ethanol:NAD+ oxidoreductase | H(+) + NADH(2-) + acetaldehyde <=> ethanol + NAD(+) | intracellular | 1.1.1.1, 1.1.1.6, 1.1.1.71, 1.1.1.78 | SAS0123 or SAS0573 | -
MNXR649_i: Ethanol:NADP+ oxidoreductase | H(+) + NADPH + acetaldehyde <=> ethanol + NADP(+) | intracellular | 1.1.1.1, 1.1.1.184, 1.1.1.191, 1.1.1.2, 1.1.1.21, 1.1.1.215, 1.1.1.263, 1.1.1.265, 1.1.1.283, 1.1.1.71, 1.1.1.72, 1.1.1.79, 1.1.1.91 | SAS0123 or SAS0573 | -
MNXR59803_i: ethanol:cytochrome c oxidoreductase | 2 H(+) + 2 ferrocytochrome c + acetaldehyde <=> 2 ferricytochrome c + ethanol | intracellular | 1.1.2.8 | SAS0123 or SAS0573 | -
MNXR61040_i: ethanol:cytochrome c oxidoreductase | 2 H(+) + 2 a reduced cytochrome cL + acetaldehyde <=> ethanol + 2 Cytochrome cL | intracellular | 1.1.2.7 | SAS0123 or SAS0573 | -
MNXR60456_i: enzyme N6-(dihydrolipoyl)lysine:NAD+ oxidoreductase | H(+) + NADH(2-) + Enzyme N6-(lipoyl)lysine <=> dihydrolipoylprotein + NAD(+) | intracellular | 1.8.1.4 | SAS1031 or SAS1457 or SAS1223 or SAS1224 or SAS1355 or SAS1356 or SAS1454 or SAS1455 or SAS1456 or SAS1028 or SAS1029 or SAS1030 | -
MNXR4545_i: ATP:pyruvate 2-O-phosphotransferase | pyruvate + ATP <=> H(+) + ADP + phosphoenolpyruvate | intracellular | 2.7.1.40 | SAS1625 or SAS1410 | -
MNXR1898_i: 2-phospho-D-glycerate hydro-lyase (phosphoenolpyruvate-forming) | H2O + phosphoenolpyruvate <=> 2-phospho-D-glycerate | intracellular | 4.2.1.11 | SAS0742 | -
MNXR4195_i: 2-Phospho-D-glycerate 2,3-phosphomutase | 3-phospho-D-glycerate <=> 2-phospho-D-glycerate | intracellular | 5.4.2.1, 5.4.2.4 | SAS0353 or SAS0741 or SAS0765 or SAS2307 | -
MNXR57656_i: ITP:oxaloacetate carboxy-lyase (adding ITP; phosphoenolpyruvate-forming) | H(+) + CO(2) + phosphoenolpyruvate + IDP <=> ITP(3-) + oxaloacetate | intracellular | 4.1.1.32, 4.1.1.49 | SAS1712 | -
MNXR39694_i: ATP:D-fructose-6-phosphate 1-phosphotransferase | H(+) + D-fructofuranose 1,6-bisphosphate(4-) + ADP <=> ATP + beta-D-fructofuranose 6-phosphate(2-) | intracellular | 2.7.1.11 | SAS1626 or SAS2401 | -
MNXR39683_i: D-Fructose-1,6-bisphosphate 1-phosphohydrolase | H2O + D-fructofuranose 1,6-bisphosphate(4-) <=> beta-D-fructofuranose 6-phosphate(2-) + phosphate | intracellular | 3.1.3.11 | SAS2401 or SAS1626 | -
MNXR35757_i: alpha-D-Glucose 6-phosphate ketol-isomerase | beta-D-fructofuranose 6-phosphate(2-) <=> alpha-D-glucose 6-phosphate(2-) | intracellular | 5.3.1.9 | SAS0832 | -
MNXR15133_i: Protein-N(pai)-phosphohistidine:sugar N(pai)-phosphotransferase | 2 H(+) + alpha-D-glucose 6-phosphate(2-) + Protein histidine <=> D-glucopyranose + Protein N(pi)-phospho-L-histidine | intracellular | 2.7.1.69 | SAS0218 or SAS1365 | -
MNXR15929_i: Protein-N(pai)-phosphohistidine:sugar N(pai)-phosphotransferase | 2 H(+) + arbutin 6-phosphate + Protein histidine <=> hydroquinone O-beta-D-glucopyranoside + Protein N(pi)-phospho-L-histidine | intracellular | 2.7.1.69 | SAS1365 or SAS2216 | -
MNXR59641_i: Protein-N(pai)-phosphohistidine:sugar N(pai)-phosphotransferase | 2 H(+) + salicin-6-phosphate + Protein histidine <=> salicin + Protein N(pi)-phospho-L-histidine | intracellular | 2.7.1.69 | SAS1365 | -
MNXR34277_i: alpha-D-Glucose 1-phosphate 1,6-phosphomutase | alpha-D-glucose 6-phosphate(2-) <=> alpha-D-glucose 1-phosphate(2-) | intracellular | 5.4.2.10, 5.4.2.2, 5.4.2.5, 5.4.2.6, 5.4.2.8 | SAS2378 | -
MNXR6501_i: alpha-D-Glucose 6-phosphate ketol-isomerase | alpha-D-glucose 6-phosphate(2-) <=> beta-D-glucose 6-phosphate(2-) | intracellular | 5.1.3.15, 5.3.1.9 | SAS0832 | -
MNXR31472_i: D-glucose-6-phosphate aldose-ketose-isomerase | beta-D-fructofuranose 6-phosphate(2-) <=> beta-D-glucose 6-phosphate(2-) | intracellular | 5.3.1.9 | SAS0832 | -
MNXR5673_i: ATP:beta-D-glucose 6-phosphotransferase | H(+) + beta-D-glucose 6-phosphate(2-) + ADP <=> beta-D-glucose + ATP | intracellular | 2.7.1.1, 2.7.1.2 | SAS1485 | -
MNXR6549_i: D-glucose 1-epimerase | beta-D-glucose <=> alpha-D-glucose | intracellular | 5.1.3.3 | SAS2230 | -
MNXR14890_i: ATP:alpha-D-glucose 6-phosphotransferase | H(+) + alpha-D-glucose 6-phosphate(2-) + ADP <=> ATP + alpha-D-glucose | intracellular | 2.7.1.1, 2.7.1.2 | SAS1485 | -
MNXR14892_i: alpha-D-Glucose 6-phosphate phosphohydrolase | H2O + alpha-D-glucose 6-phosphate(2-) <=> phosphate + alpha-D-glucose | intracellular | 3.1.3.9 | SAS1485 | -
MNXR14977_i: Polyphosphate:D-glucose 6-phosphotransferase | an oligophosphate + alpha-D-glucose <=> an oligophosphate + alpha-D-glucose 6-phosphate(2-) | intracellular | 2.7.1.63 | SAS1485 | -
MNXR14975_i: Polyphosphate:D-glucose 6-phosphotransferase | beta-D-glucose + an oligophosphate <=> an oligophosphate + beta-D-glucose 6-phosphate(2-) | intracellular | 2.7.1.63 | SAS1485 | -
MNXR15930_i: Arbutin 6-phosphate glucohydrolase | H2O + arbutin 6-phosphate <=> hydroquinone + beta-D-glucose 6-phosphate(2-) | intracellular | 3.2.1.86 | SAS0243 | -
MNXR54928_i: Salicin 6-phosphate glucohydrolase | H2O + salicin-6-phosphate <=> salicyl alcohol + beta-D-glucose 6-phosphate(2-) | intracellular | 3.2.1.86 | SAS0243 | -
MNXR18585_i: ADP:D-glucose 6-phosphotransferase | H(+) + AMP + beta-D-glucose 6-phosphate(2-) <=> beta-D-glucose + ADP | intracellular | 2.7.1.147 | SAS1485 | -
MNXR18584_i: ADP:D-glucose 6-phosphotransferase | H(+) + AMP + alpha-D-glucose 6-phosphate(2-) <=> ADP + alpha-D-glucose | intracellular | 2.7.1.147 | SAS1485 | -
MNXR39702_i: ADP:D-fructose-6-phosphate 1-phosphotransferase | H(+) + AMP + D-fructofuranose 1,6-bisphosphate(4-) <=> ADP + beta-D-fructofuranose 6-phosphate(2-) | intracellular | 2.7.1.146 | SAS1626 or SAS2401 | -
MNXR4189_i: ATP:3-phospho-D-glycerate 1-phosphotransferase | 3-phosphonato-D-glyceroyl phosphate(4-) + ADP <=> 3-phospho-D-glycerate + ATP | intracellular | 2.7.2.3 | SAS0739 | -